One subsystem of 1295140.4 (emmamglass/PATHGENN), a genome-scale metabolic model of Haemophilus influenzae CGSHiCZ412602: 4 reactions and 4 genes.
The model file names no subsystems; reactions are grouped by the subsystem or pathway that their identifiers have in BiGG, VMH, KEGG or MetaCyc, so a group may be only a fragment of its pathway.
Identifiers like hia:H733_1572 are KEGG genes, often of other species, which seem to stand in for this genome's matching genes.

- dTDPglucose => dTDP-4-oxo-6-deoxy-D-glucose + H2O in the cytosol. Dtdp-Glucose 4,6-Dehydratase (EC 4.2.1.46), encoded by hia:H733_1572.
- Inositol 3-phosphate + H2O => Phosphate + L-Inositol in the cytosol. Myo-Inositol-1(Or 4)-Monophosphatase (EC 3.1.3.25), encoded by hil:HICON_04630.
- NAD + L-Inositol <=> 2-Inosose + NADH + H+ in the cytosol. myo-Inositol:NAD+ 2-oxidoreductase (EC 1.1.1.18), encoded by acit:HPK19_08795.
- ATP + D-Glucose <=> ADP + H+ + D-glucose-6-phosphate in the cytosol. Hexokinase (EC 2.7.1.1, 2.7.1.2), encoded by jas:FJQ89_01375.

Subsystem: Streptomycin biosynthesis